A KEGG organism pathway
Organism: Sphingomonas sp. AAP5 (Prokaryotes > Bacteria > Alphaproteobacteria > Sphingomonas)
Projected from a reference pathway through KEGG orthologs, so not all of it need apply to this organism.

Reactions
  Trinitrotoluene => 4-Hydroxylamino-2,6-dinitrotoluene. Trinitrotoluene + 2 NADPH + 2 H+ <=> 4-Hydroxylamino-2,6-dinitrotoluene + 2 NADP+ + H2O (R08014, EC 1.-.-.-). Catalysed by N-ethylmaleimide reductase: E2E30_08630.
  Trinitrotoluene => 4-Hydroxylamino-2,6-dinitrotoluene. Trinitrotoluene + 2 NADH + 2 H+ <=> 4-Hydroxylamino-2,6-dinitrotoluene + 2 NAD+ + H2O (R08017, EC 1.-.-.-). Catalysed by N-ethylmaleimide reductase: E2E30_08630.
  Trinitrotoluene => 2-Hydroxylamino-4,6-dinitrotoluene. Trinitrotoluene + 2 NADH + 2 H+ <=> 2-Hydroxylamino-4,6-dinitrotoluene + 2 NAD+ + H2O (R08042, EC 1.-.-.-). Catalysed by N-ethylmaleimide reductase: E2E30_08630.

The pathway described above: Nitrotoluene degradation - Sphingomonas sp. AAP5
KEGG pathway saap00633
Class: Metabolism > Xenobiotics biodegradation and metabolism
